A KEGG organism pathway
Organism: Acidipropionibacterium jensenii (Prokaryotes > Bacteria > Actinomycetota > Acidipropionibacterium)
Derived from the reference map by orthology, which does not show that the pathway is active here.
Only part of this genome's gene assignments is listed here.

Reaction sequence 1:
(1) beta-D-Glucose 6-phosphate <=> D-Glucono-1,5-lactone 6-phosphate. beta-D-Glucose 6-phosphate + NADP+ <=> D-Glucono-1,5-lactone 6-phosphate + NADPH + H+ (R02736, EC 1.1.1.363, 1.1.1.49). Catalysed by glucose-6-phosphate 1-dehydrogenase: C0Z10_04415. Alternatively: beta-D-Glucose 6-phosphate + NAD+ <=> D-Glucono-1,5-lactone 6-phosphate + NADH + H+ (R10907, EC 1.1.1.363). Catalysed by glucose-6-phosphate 1-dehydrogenase: C0Z10_04415.
(2) D-Glucono-1,5-lactone 6-phosphate <=> 6-Phospho-D-gluconate. D-Glucono-1,5-lactone 6-phosphate + H2O <=> 6-Phospho-D-gluconate (R02035, EC 3.1.1.31). Catalysed by 6-phosphogluconolactonase: pgl (C0Z10_04405).
(3) 6-Phospho-D-gluconate <=> D-Ribulose 5-phosphate. 6-Phospho-D-gluconate + NADP+ <=> D-Ribulose 5-phosphate + CO2 + NADPH + H+ (R01528, EC 1.1.1.44). Catalysed by 6-phosphogluconate dehydrogenase: C0Z10_04275. Alternatively: 6-Phospho-D-gluconate + NAD+ <=> D-Ribulose 5-phosphate + CO2 + NADH + H+ (R10221, EC 1.1.1.343). Catalysed by 6-phosphogluconate dehydrogenase: C0Z10_04275.
(4) D-Ribulose 5-phosphate <=> D-Xylulose 5-phosphate (R01529, EC 5.1.3.1). Catalysed by ribulose-phosphate 3-epimerase: rpe (C0Z10_06495).
(5) From the product of step 3: D-Ribulose 5-phosphate <=> D-Ribose 5-phosphate. D-Ribose 5-phosphate <=> D-Ribulose 5-phosphate (R01056, EC 5.3.1.6). Catalysed by ribose 5-phosphate isomerase B: C0Z10_04310, C0Z10_09155.
(6) D-Ribose 5-phosphate + D-Xylulose 5-phosphate <=> Sedoheptulose 7-phosphate + D-Glyceraldehyde 3-phosphate. Sedoheptulose 7-phosphate + D-Glyceraldehyde 3-phosphate <=> D-Ribose 5-phosphate + D-Xylulose 5-phosphate (R01641, EC 2.2.1.1). Catalysed by transketolase: C0Z10_09120, C0Z10_10885, C0Z10_10890, C0Z10_12765.
(7) Sedoheptulose 7-phosphate + D-Glyceraldehyde 3-phosphate <=> D-Erythrose 4-phosphate + D-Fructose 6-phosphate (R08575, EC 2.2.1.2). Catalysed by transaldolase: C0Z10_10075.
(8) D-Erythrose 4-phosphate + D-Xylulose 5-phosphate <=> D-Fructose 6-phosphate + D-Glyceraldehyde 3-phosphate. D-Fructose 6-phosphate + D-Glyceraldehyde 3-phosphate <=> D-Erythrose 4-phosphate + D-Xylulose 5-phosphate (R01067, EC 2.2.1.1). Catalysed by transketolase: C0Z10_09120, C0Z10_10885, C0Z10_10890, C0Z10_12765.
(9) D-Fructose 6-phosphate <=> alpha-D-Glucose 6-phosphate. alpha-D-Glucose 6-phosphate <=> D-Fructose 6-phosphate (R13199, EC 5.3.1.9). Catalysed by glucose-6-phosphate isomerase: C0Z10_11010.
(10) alpha-D-Glucose 6-phosphate <=> beta-D-Glucose 6-phosphate (R02739, EC 5.1.3.15, 5.3.1.9). Catalysed by glucose-6-phosphate 1-epimerase: C0Z10_10785; glucose-6-phosphate isomerase: C0Z10_11010.

Reaction sequence 2 (genes listed for only part of it):
(1) Acetyl-CoA <=> Pyruvate. 2 Reduced ferredoxin + Acetyl-CoA + CO2 + 2 H+ <=> 2 Oxidized ferredoxin + Pyruvate + CoA (R01196, EC 1.2.7.1, 1.2.7.11). Catalysed by 2-oxoglutarate/2-oxoacid ferredoxin oxidoreductase subunit alpha: C0Z10_02870; 2-oxoglutarate/2-oxoacid ferredoxin oxidoreductase subunit beta: C0Z10_02865; pyruvate-ferredoxin/flavodoxin oxidoreductase: nifJ (C0Z10_11765). Alternatively: Pyruvate + CoA + Oxidized flavodoxin <=> Acetyl-CoA + CO2 + Reduced flavodoxin (R10866, EC 1.2.8.1). Catalysed by pyruvate-ferredoxin/flavodoxin oxidoreductase: nifJ.
(2) Pyruvate <=> Phosphoenolpyruvate. ATP + Pyruvate + Orthophosphate <=> AMP + Phosphoenolpyruvate + Diphosphate (R00206, EC 2.7.9.1). Catalysed by pyruvate, orthophosphate dikinase: C0Z10_10765.
(3) Phosphoenolpyruvate <=> Oxaloacetate. Reaction R00345.
(4) Oxaloacetate <=> (S)-Malate. (S)-Malate + NAD+ <=> Oxaloacetate + NADH + H+ (R00342, EC 1.1.1.37). Catalysed by malate dehydrogenase: C0Z10_03615.
(5) (S)-Malate <=> Fumarate. (S)-Malate <=> Fumarate + H2O (R01082, EC 4.2.1.2). Catalysed by fumarate hydratase, class II: fumC (C0Z10_00525).
(6) Fumarate <=> Succinate. Quinone + Succinate <=> Hydroquinone + Fumarate (R02164, EC 1.3.5.1). Catalysed by succinate dehydrogenase flavoprotein subunit: sdhA (C0Z10_04920), sdhA (C0Z10_07505); succinate dehydrogenase iron-sulfur subunit: C0Z10_04925, C0Z10_07500; succinate dehydrogenase cytochrome b subunit: C0Z10_04915, C0Z10_07510.
(7) Succinate <=> Succinyl-CoA. ATP + Succinate + CoA <=> ADP + Orthophosphate + Succinyl-CoA (R00405, EC 6.2.1.5). Catalysed by succinyl-CoA synthetase alpha subunit: C0Z10_03550; succinyl-CoA synthetase beta subunit: C0Z10_03545.
(8) Succinyl-CoA <=> 2-Oxoglutarate. 2 Reduced ferredoxin + Succinyl-CoA + CO2 + 2 H+ <=> 2 Oxidized ferredoxin + 2-Oxoglutarate + CoA (R01197, EC 1.2.7.11, 1.2.7.3). Catalysed by 2-oxoglutarate/2-oxoacid ferredoxin oxidoreductase subunit alpha: C0Z10_02870; 2-oxoglutarate/2-oxoacid ferredoxin oxidoreductase subunit beta: C0Z10_02865.
(9) 2-Oxoglutarate <=> Isocitrate. Isocitrate + NADP+ <=> 2-Oxoglutarate + CO2 + NADPH + H+ (R00267, EC 1.1.1.42). Catalysed by isocitrate dehydrogenase: C0Z10_03625.
(10) Isocitrate <=> cis-Aconitate. Isocitrate <=> cis-Aconitate + H2O (R01900, EC 4.2.1.3). Catalysed by aconitate hydratase A / 2-methylisocitrate dehydratase: acnA (C0Z10_07010).
(11) cis-Aconitate <=> Citrate. Citrate <=> cis-Aconitate + H2O (R01325, EC 4.2.1.3). Catalysed by aconitate hydratase A / 2-methylisocitrate dehydratase: acnA.
(12) Citrate <=> (3S)-Citryl-CoA. Reaction R01322.
(13) (3S)-Citryl-CoA <=> Oxaloacetate + Acetyl-CoA. Reaction R00354.

Reaction sequence 3 (genes listed for only part of it):
(1) CO2 + D-Ribulose 1,5-bisphosphate <=> 3-Phospho-D-glycerate. Reaction R00024.
(2) 3-Phospho-D-glycerate <=> 3-Phospho-D-glyceroyl phosphate. ATP + 3-Phospho-D-glycerate <=> ADP + 3-Phospho-D-glyceroyl phosphate (R01512, EC 2.7.2.3). Catalysed by phosphoglycerate kinase: pgk (C0Z10_08280).
(3) 3-Phospho-D-glyceroyl phosphate <=> D-Glyceraldehyde 3-phosphate. D-Glyceraldehyde 3-phosphate + Orthophosphate + NAD+ <=> 3-Phospho-D-glyceroyl phosphate + NADH + H+ (R01061, EC 1.2.1.12). Catalysed by glyceraldehyde 3-phosphate dehydrogenase (phosphorylating): gap (C0Z10_08285), gap (C0Z10_09840).
(4) D-Glyceraldehyde 3-phosphate <=> Glycerone phosphate (R01015, EC 5.3.1.1). Catalysed by triosephosphate isomerase (TIM): C0Z10_08275, C0Z10_10360.
(5) D-Glyceraldehyde 3-phosphate + Glycerone phosphate <=> D-Fructose 1,6-bisphosphate. D-Fructose 1,6-bisphosphate <=> Glycerone phosphate + D-Glyceraldehyde 3-phosphate (R01068, EC 4.1.2.13). Catalysed by fructose-bisphosphate aldolase, class I: C0Z10_00605, C0Z10_10625; fructose-bisphosphate aldolase, class II: C0Z10_10465.
(6) D-Fructose 1,6-bisphosphate <=> D-Fructose 6-phosphate. Reaction R00762.
(7) D-Fructose 6-phosphate + D-Glyceraldehyde 3-phosphate <=> D-Erythrose 4-phosphate + D-Xylulose 5-phosphate. Reaction R01067 (C0Z10_09120, C0Z10_10885, C0Z10_10890, C0Z10_12765), as in step 8 of reaction sequence 1.
(8) D-Erythrose 4-phosphate + Glycerone phosphate <=> Sedoheptulose 1,7-bisphosphate. Sedoheptulose 1,7-bisphosphate <=> Glycerone phosphate + D-Erythrose 4-phosphate (R01829, EC 4.1.2.13). Catalysed by fructose-bisphosphate aldolase, class I: C0Z10_00605, C0Z10_10625; fructose-bisphosphate aldolase, class II: C0Z10_10465.
(9) From the product of step 7: D-Erythrose 4-phosphate + D-Fructose 6-phosphate <=> Sedoheptulose 7-phosphate + D-Glyceraldehyde 3-phosphate. Reaction R08575 (C0Z10_10075), as in step 7 of reaction sequence 1.
(10) From the product of step 8: Sedoheptulose 1,7-bisphosphate <=> Sedoheptulose 7-phosphate. Reaction R01845.
(11) Sedoheptulose 7-phosphate + D-Glyceraldehyde 3-phosphate <=> D-Ribose 5-phosphate + D-Xylulose 5-phosphate. Reaction R01641 (C0Z10_09120, C0Z10_10885, C0Z10_10890, C0Z10_12765), as in step 6 of reaction sequence 1.
(12) D-Ribose 5-phosphate <=> D-Ribulose 5-phosphate. Reaction R01056 (C0Z10_04310, C0Z10_09155), as in step 5 of reaction sequence 1.
(13) From the product of step 11: D-Xylulose 5-phosphate <=> D-Ribulose 5-phosphate. Reaction R01529 (rpe), as in step 4 of reaction sequence 1.
(14) D-Ribulose 5-phosphate <=> D-Ribulose 1,5-bisphosphate. Reaction R01523.

Further reactions:
- Acetyl-CoA <=> Malonyl-CoA. ATP + Acetyl-CoA + HCO3- <=> ADP + Orthophosphate + Malonyl-CoA (R00742, EC 6.4.1.2). Catalysed by acetyl-CoA/propionyl-CoA/long-chain acyl-CoA carboxylase, biotin carboxylase, biotin carboxyl carrier protein: C0Z10_03700.
- Propanoyl-CoA <=> (S)-Methylmalonyl-CoA. ATP + Propanoyl-CoA + HCO3- <=> ADP + Orthophosphate + (S)-Methylmalonyl-CoA (R01859, EC 6.4.1.3). Catalysed by acetyl-CoA/propionyl-CoA/long-chain acyl-CoA carboxylase, biotin carboxylase, biotin carboxyl carrier protein: C0Z10_03700; propionyl-CoA/long-chain acyl-CoA carboxylase carboxyl transferase subunit: C0Z10_03740.
- (S)-Methylmalonyl-CoA <=> (R)-Methylmalonyl-CoA. (R)-Methylmalonyl-CoA <=> (S)-Methylmalonyl-CoA (R02765, EC 5.1.99.1). Catalysed by methylmalonyl-CoA/ethylmalonyl-CoA epimerase: mce (C0Z10_05890).
- (R)-Methylmalonyl-CoA <=> Succinyl-CoA (R00833, EC 5.4.99.2). Catalysed by methylmalonyl-CoA mutase: C0Z10_09275, mutA (C0Z10_09280).
- Acetoacetyl-CoA <=> Acetyl-CoA. 2 Acetyl-CoA <=> CoA + Acetoacetyl-CoA (R00238, EC 2.3.1.9). Catalysed by acetyl-CoA C-acetyltransferase: C0Z10_12695.
- (2S)-Ethylmalonyl-CoA <=> (2R)-Ethylmalonyl-CoA (R09979, EC 5.1.99.1). Catalysed by methylmalonyl-CoA/ethylmalonyl-CoA epimerase: mce.
- Oxaloacetate + Acetyl-CoA <=> Citrate. Citrate + CoA <=> Acetyl-CoA + H2O + Oxaloacetate (R00351, EC 2.3.3.1). Catalysed by citrate synthase: C0Z10_05010, C0Z10_13225.
- Isocitrate <=> Oxalosuccinate. Isocitrate + NADP+ <=> Oxalosuccinate + NADPH + H+ (R01899, EC 1.1.1.42). Catalysed by isocitrate dehydrogenase: C0Z10_03625.
- Oxalosuccinate <=> 2-Oxoglutarate. Oxalosuccinate <=> 2-Oxoglutarate + CO2 (R00268, EC 1.1.1.42). Catalysed by isocitrate dehydrogenase: C0Z10_03625.
- 2-Oxoglutarate <=> L-Glutamate. L-Glutamate + NADP+ + H2O <=> 2-Oxoglutarate + Ammonia + NADPH + H+ (R00248, EC 1.4.1.13). Catalysed by glutamate synthase (NADPH) large chain: C0Z10_06790; glutamate synthase (NADPH) small chain: gltD (C0Z10_06785).
- 5-Aminopentanoate <=> 5-Oxopentanoate. 5-Aminopentanoate + 2-Oxoglutarate <=> 5-Oxopentanoate + L-Glutamate (R02274, EC 2.6.1.48). Catalysed by 4-aminobutyrate aminotransferase / (S)-3-amino-2-methylpropionate transaminase / 5-aminovalerate transaminase: gabT (C0Z10_08970).
- 5-Oxopentanoate <=> Glutarate. 5-Oxopentanoate + NAD+ + H2O <=> Glutarate + NADH + H+ (R02401, EC 1.2.1.20). Catalysed by succinate-semialdehyde dehydrogenase / glutarate-semialdehyde dehydrogenase: C0Z10_00755, C0Z10_00990.
- Glycine <=> L-Serine. 5,10-Methylenetetrahydrofolate + Glycine + H2O <=> Tetrahydrofolate + L-Serine (R00945, EC 2.1.2.1). Catalysed by glycine hydroxymethyltransferase: C0Z10_10315.
- Hydroxypyruvate <=> D-Glycerate. D-Glycerate + NAD+ <=> Hydroxypyruvate + NADH + H+ (R01388, EC 1.1.1.26). Catalysed by glyoxylate reductase: C0Z10_12925.
- D-Glycerate <=> 2-Phospho-D-glycerate. D-Glycerate + ATP <=> 2-Phospho-D-glycerate + ADP (R08572, EC 2.7.1.165). Catalysed by glycerate 2-kinase: C0Z10_08790, C0Z10_13285.
- 2-Phospho-D-glycerate <=> Phosphoenolpyruvate. 2-Phospho-D-glycerate <=> Phosphoenolpyruvate + H2O (R00658, EC 4.2.1.11). Catalysed by enolase 1/2/3: C0Z10_09710.
- trans-Cinnamate <=> cis-3-(3-Carboxyethenyl)-3,5-cyclohexadiene-1,2-diol. trans-Cinnamate + Oxygen + NADH + H+ <=> cis-3-(3-Carboxyethenyl)-3,5-cyclohexadiene-1,2-diol + NAD+ (R06783, EC 1.14.12.19). Catalysed by 3-phenylpropionate/trans-cinnamate dioxygenase ferredoxin reductase component: C0Z10_12875.
- Acetate <=> Acetyl-CoA. ATP + Acetate + CoA <=> AMP + Diphosphate + Acetyl-CoA (R00235, EC 6.2.1.1). Catalysed by acetyl-CoA synthetase: acs (C0Z10_07930), acs (C0Z10_07935).
- Formate + Tetrahydrofolate <=> 10-Formyltetrahydrofolate. Tetrahydrofolate + Formate + ATP <=> ADP + Orthophosphate + 10-Formyltetrahydrofolate (R00943, EC 6.3.4.3). Catalysed by formate--tetrahydrofolate ligase: C0Z10_00630.
- 10-Formyltetrahydrofolate <=> 5,10-Methenyltetrahydrofolate. 5,10-Methenyltetrahydrofolate + H2O <=> 10-Formyltetrahydrofolate + H+ (R01655, EC 3.5.4.9). Catalysed by methylenetetrahydrofolate dehydrogenase (NADP+) / methenyltetrahydrofolate cyclohydrolase: C0Z10_03605.
- 5,10-Methenyltetrahydrofolate <=> 5,10-Methylenetetrahydrofolate. 5,10-Methylenetetrahydrofolate + NADP+ <=> 5,10-Methenyltetrahydrofolate + NADPH (R01220, EC 1.5.1.5). Catalysed by methylenetetrahydrofolate dehydrogenase (NADP+) / methenyltetrahydrofolate cyclohydrolase: C0Z10_03605.
- 5,10-Methylenetetrahydrofolate <=> 5-Methyltetrahydrofolate. 5-Methyltetrahydrofolate + NAD+ <=> 5,10-Methylenetetrahydrofolate + NADH + H+ (R07168, EC 1.5.1.54). Catalysed by methylenetetrahydrofolate reductase (NADH): C0Z10_08615.
- (2R)-3-Sulfolactate <=> 3-Sulfopyruvate. (2R)-3-Sulfolactate + NAD+ <=> 3-Sulfopyruvate + NADH + H+ (R07136, EC 1.1.1.37). Catalysed by malate dehydrogenase: C0Z10_03615.
- L-Aspartate <=> 4-Phospho-L-aspartate. ATP + L-Aspartate <=> ADP + 4-Phospho-L-aspartate (R00480, EC 2.7.2.4). Catalysed by aspartate kinase: C0Z10_11105.
- 4-Phospho-L-aspartate <=> L-Aspartate 4-semialdehyde. L-Aspartate 4-semialdehyde + Orthophosphate + NADP+ <=> 4-Phospho-L-aspartate + NADPH + H+ (R02291, EC 1.2.1.11). Catalysed by aspartate-semialdehyde dehydrogenase: C0Z10_02140.
- L-Ribulose 5-phosphate <=> D-Xylulose 5-phosphate (R05850, EC 5.1.3.4). Catalysed by L-ribulose-5-phosphate 4-epimerase: C0Z10_09125.
- 3-Oxopropanoate <=> Acetyl-CoA. 3-Oxopropanoate + CoA + NAD+ <=> Acetyl-CoA + CO2 + NADH + H+ (R00705, EC 1.2.1.18, 1.2.1.27). Catalysed by malonate-semialdehyde dehydrogenase (acetylating) / methylmalonate-semialdehyde dehydrogenase: mmsA (C0Z10_00590).
- 3-Oxopropanoate <=> Acetyl-CoA. 3-Oxopropanoate + CoA + NADP+ <=> Acetyl-CoA + CO2 + NADPH + H+ (R00706, EC 1.2.1.18). Catalysed by malonate-semialdehyde dehydrogenase (acetylating) / methylmalonate-semialdehyde dehydrogenase: mmsA.
- D-Fructose 6-phosphate <=> D-Fructose 1,6-bisphosphate. ATP + D-Fructose 6-phosphate <=> ADP + D-Fructose 1,6-bisphosphate (R00756, EC 2.7.1.11). Catalysed by 6-phosphofructokinase 1: C0Z10_13160; 6-phosphofructokinase 2: C0Z10_11935; ATP-dependent phosphofructokinase / diphosphate-dependent phosphofructokinase: C0Z10_00760.
- Ectoine <=> N(alpha)-Acetyl-L-2,4-diaminobutyrate. Ectoine + H2O <=> N(alpha)-Acetyl-L-2,4-diaminobutyrate (R09800, EC 3.5.4.44). Catalysed by ectoine hydrolase: C0Z10_01005.
- Nitrite <=> Nitric oxide. Nitric oxide + H2O + Ferricytochrome c <=> Nitrite + Ferrocytochrome c + H+ (R00783, EC 1.7.2.1). Catalysed by nitrite reductase (NO-forming): C0Z10_00770, C0Z10_11455.
- Nitrite <=> Nitric oxide. Nitric oxide + H2O + Oxidized azurin <=> Nitrite + Reduced azurin + H+ (R00785, EC 1.7.2.1). Catalysed by nitrite reductase (NO-forming): C0Z10_00770, C0Z10_11455.
- (Z)-But-2-ene-1,2,3-tricarboxylate <=> (2S,3R)-3-Hydroxybutane-1,2,3-tricarboxylate. (2S,3R)-3-Hydroxybutane-1,2,3-tricarboxylate <=> (Z)-But-2-ene-1,2,3-tricarboxylate + H2O (R04425, EC 4.2.1.99). Catalysed by aconitate hydratase A / 2-methylisocitrate dehydratase: acnA.
- Glycolate <=> Glyoxylate. Glycolate + Oxygen <=> Glyoxylate + Hydrogen peroxide (R00475, EC 1.1.3.15). Catalysed by glycolate dehydrogenase FAD-linked subunit: C0Z10_12890.
- Glycolate <=> Glyoxylate. Glycolate + Acceptor <=> Glyoxylate + Reduced acceptor (R00476, EC 1.1.99.14). Catalysed by glycolate dehydrogenase FAD-linked subunit: C0Z10_12890.
- Glycolate <=> Glyoxylate. Glycolate + NAD+ <=> Glyoxylate + NADH + H+ (R00717, EC 1.1.1.26). Catalysed by glyoxylate reductase: C0Z10_12925.
- Succinate <=> Succinyl-CoA. Succinyl-CoA + Acetate <=> Acetyl-CoA + Succinate (R10343, EC 2.8.3.18). Catalysed by succinyl-CoA:acetate CoA-transferase: C0Z10_10790.
- Pyruvate <=> Phosphoenolpyruvate. ATP + Pyruvate <=> ADP + Phosphoenolpyruvate (R00200, EC 2.7.1.40). Catalysed by pyruvate kinase: pyk (C0Z10_08410).
- Pyruvate <=> Acetyl-CoA. Pyruvate + CoA + NAD+ <=> Acetyl-CoA + CO2 + NADH + H+ (R00209, EC 1.2.1.104). Catalysed by pyruvate dehydrogenase E1 component: aceE (C0Z10_07320); dihydrolipoyl dehydrogenase: lpdA (C0Z10_06070); pyruvate dehydrogenase E2 component (dihydrolipoyllysine-residue acetyltransferase): sucB (C0Z10_08820).
- Succinate semialdehyde <=> Succinate. Succinate semialdehyde + NAD+ + H2O <=> Succinate + NADH + H+ (R00713, EC 1.2.1.16). Catalysed by succinate-semialdehyde dehydrogenase / glutarate-semialdehyde dehydrogenase: C0Z10_00755, C0Z10_00990.
- Succinate semialdehyde <=> Succinate. Succinate semialdehyde + NADP+ + H2O <=> Succinate + NADPH + H+ (R00714, EC 1.2.1.16, 1.2.1.79). Catalysed by succinate-semialdehyde dehydrogenase / glutarate-semialdehyde dehydrogenase: C0Z10_00755, C0Z10_00990.
- L-Glutamate <=> L-Glutamine. 2 L-Glutamate + NADP+ <=> L-Glutamine + 2-Oxoglutarate + NADPH + H+ (R00114, EC 1.4.1.13). Catalysed by glutamate synthase (NADPH) large chain: C0Z10_06790; glutamate synthase (NADPH) small chain: gltD.
- L-Glutamate <=> 2-Oxoglutarate. L-Glutamate + NAD+ + H2O <=> 2-Oxoglutarate + Ammonia + NADH + H+ (R00243, EC 1.4.1.2). Catalysed by glutamate dehydrogenase: C0Z10_05435.
- 2-Oxoglutarate <=> Succinyl-CoA. 2-Oxoglutarate + CoA + NAD+ <=> Succinyl-CoA + CO2 + NADH + H+ (R08549, EC 1.2.1.105). Catalysed by dihydrolipoyl dehydrogenase: lpdA; multifunctional 2-oxoglutarate metabolism enzyme: kgd (C0Z10_05645).
- L-Glutamate <=> 4-Aminobutanoate. L-Glutamate <=> 4-Aminobutanoate + CO2 (R00261, EC 4.1.1.15). Catalysed by glutamate decarboxylase: C0Z10_10565.
- 4-Aminobutanoate <=> Succinate semialdehyde. 4-Aminobutanoate + 2-Oxoglutarate <=> Succinate semialdehyde + L-Glutamate (R01648, EC 2.6.1.19). Catalysed by 4-aminobutyrate aminotransferase: C0Z10_00995; 4-aminobutyrate aminotransferase / (S)-3-amino-2-methylpropionate transaminase / 5-aminovalerate transaminase: gabT.
- L-Glutamate <=> L-Glutamyl-tRNA(Glu). tRNA(Glu) + L-Glutamate + ATP <=> L-Glutamyl-tRNA(Glu) + Diphosphate + AMP (R05578, EC 6.1.1.17). Catalysed by glutamyl-tRNA synthetase: C0Z10_03030, C0Z10_05135.
- L-Glutamyl-tRNA(Glu) <=> (S)-4-Amino-5-oxopentanoate. L-Glutamyl-tRNA(Glu) + NADPH + H+ <=> (S)-4-Amino-5-oxopentanoate + tRNA(Glu) + NADP+ (R04109, EC 1.2.1.70). Catalysed by glutamyl-tRNA reductase: C0Z10_02085.
- (S)-4-Amino-5-oxopentanoate <=> 5-Aminolevulinate. 5-Aminolevulinate <=> (S)-4-Amino-5-oxopentanoate (R02272, EC 5.4.3.8). Catalysed by glutamate-1-semialdehyde 2,1-aminomutase: hemL (C0Z10_02055).
- 5-Aminolevulinate <=> Porphobilinogen. 2 5-Aminolevulinate <=> Porphobilinogen + 2 H2O (R00036, EC 4.2.1.24). Catalysed by porphobilinogen synthase: C0Z10_02060.
- Porphobilinogen <=> Hydroxymethylbilane. 4 Porphobilinogen + H2O <=> Hydroxymethylbilane + 4 Ammonia (R00084, EC 2.5.1.61). Catalysed by hydroxymethylbilane synthase: C0Z10_02070.
- Hydroxymethylbilane <=> Uroporphyrinogen III. Hydroxymethylbilane <=> Uroporphyrinogen III + H2O (R03165, EC 4.2.1.75). Catalysed by uroporphyrinogen-III synthase: C0Z10_02065; uroporphyrinogen III methyltransferase / synthase: C0Z10_02160.
- Uroporphyrinogen III <=> Precorrin 2. 2 S-Adenosyl-L-methionine + Uroporphyrinogen III <=> 2 S-Adenosyl-L-homocysteine + Precorrin 2 (R03194, EC 2.1.1.107). Catalysed by uroporphyrin-III C-methyltransferase: cobA (C0Z10_00400); uroporphyrinogen III methyltransferase / synthase: C0Z10_02160.
- 3-Phospho-D-glycerate <=> 3-Phosphonooxypyruvate. 3-Phospho-D-glycerate + NAD+ <=> 3-Phosphonooxypyruvate + NADH + H+ (R01513, EC 1.1.1.95). Catalysed by D-3-phosphoglycerate dehydrogenase / 2-oxoglutarate reductase: C0Z10_05590.
- D-Fructose 6-phosphate <=> D-Fructose 1,6-bisphosphate. Diphosphate + D-Fructose 6-phosphate <=> Orthophosphate + D-Fructose 1,6-bisphosphate (R00764, EC 2.7.1.90). Catalysed by diphosphate-dependent phosphofructokinase: C0Z10_05985; ATP-dependent phosphofructokinase / diphosphate-dependent phosphofructokinase: C0Z10_00760.
- D-Ribose 5-phosphate <=> 5-Phospho-alpha-D-ribose 1-diphosphate. ATP + D-Ribose 5-phosphate <=> AMP + 5-Phospho-alpha-D-ribose 1-diphosphate (R01049, EC 2.7.6.1). Catalysed by ribose-phosphate pyrophosphokinase: C0Z10_09740.
- L-Serine <=> O-Acetyl-L-serine. L-Serine + Acetyl-CoA <=> O-Acetyl-L-serine + CoA (R00586, EC 2.3.1.30). Catalysed by serine O-acetyltransferase: cysE (C0Z10_03475), C0Z10_05805.
- Hydrogen sulfide + O-Acetyl-L-serine <=> Acetate + L-Cysteine. O-Acetyl-L-serine + Hydrogen sulfide <=> L-Cysteine + Acetate (R00897, EC 2.5.1.47). Catalysed by cysteine synthase: cysK (C0Z10_07440).
- L-Serine <=> 5,10-Methylenetetrahydromethanopterin. L-Serine + 5,6,7,8-Tetrahydromethanopterin <=> 5,10-Methylenetetrahydromethanopterin + Glycine + H2O (R09099, EC 2.1.2.1). Catalysed by glycine hydroxymethyltransferase: C0Z10_10315.
- 2-Phospho-D-glycerate <=> 3-Phospho-D-glycerate (R01518, EC 5.4.2.11). Catalysed by 2,3-bisphosphoglycerate-dependent phosphoglycerate mutase: C0Z10_08310, gpmA (C0Z10_10420).
- alpha-D-Glucose 6-phosphate <=> beta-D-Fructose 6-phosphate (R02740, EC 5.3.1.9). Catalysed by glucose-6-phosphate isomerase: C0Z10_11010.
- Maleylpyruvate <=> 3-Fumarylpyruvate (R03868, EC 5.2.1.4). Catalysed by maleylpyruvate isomerase: C0Z10_08335.
- D-Gluconic acid <=> 6-Phospho-D-gluconate. ATP + D-Gluconic acid <=> ADP + 6-Phospho-D-gluconate (R01737, EC 2.7.1.12). Catalysed by gluconokinase: C0Z10_08575.
- L-Aspartate 4-semialdehyde <=> (2S,4S)-4-Hydroxy-2,3,4,5-tetrahydrodipicolinate. L-Aspartate 4-semialdehyde + Pyruvate <=> (2S,4S)-4-Hydroxy-2,3,4,5-tetrahydrodipicolinate + H2O (R10147, EC 4.3.3.7). Catalysed by 4-hydroxy-tetrahydrodipicolinate synthase: dapA (C0Z10_09010).
- 5-Hydroxyectoine <=> (2S,3S)-2-Acetamido-3-hydroxy-4-aminobutyrate. 5-Hydroxyectoine + H2O <=> (2S,3S)-2-Acetamido-3-hydroxy-4-aminobutyrate (R13638, EC 3.5.4.44). Catalysed by ectoine hydrolase: C0Z10_01005.
- (S)-Allantoin <=> Allantoate. (S)-Allantoin + H2O <=> Allantoate (R02425, EC 3.5.2.5). Catalysed by allantoinase: allB (C0Z10_11610).
- Ammonia <=> L-Glutamine. ATP + L-Glutamate + Ammonia <=> ADP + Orthophosphate + L-Glutamine (R00253, EC 6.3.1.2). Catalysed by glutamine synthetase: glnA (C0Z10_08875), glnA (C0Z10_08900).
- Allantoate <=> (S)-Ureidoglycine. Allantoate + H2O <=> (S)-Ureidoglycine + Ammonia + CO2 (R02423, EC 3.5.3.9). Catalysed by allantoate deiminase: C0Z10_11620.
- (S)-Allantoin <=> (R)(-)-Allantoin (R03925, EC 5.1.99.3). Catalysed by allantoin racemase: C0Z10_11600.
- Acrylic acid <=> Acrylamide. Acrylic acid + Ammonia <=> Acrylamide + H2O (R05551, EC 3.5.1.4). Catalysed by amidase: C0Z10_10830.
- O-Succinyl-L-homoserine + Hydrogen sulfide <=> L-Homocysteine + Succinate (R01288, EC 2.5.1.48). Catalysed by cystathionine gamma-synthase: C0Z10_10290.
- Thiosulfate <=> Sulfite. Thiosulfate + Cyanide ion <=> Sulfite + Thiocyanate (R01931, EC 2.8.1.1). Catalysed by thiosulfate/3-mercaptopyruvate sulfurtransferase: C0Z10_11870.
- Carbamoyl phosphate <=> Ammonia + CO2. ATP + Ammonia + HCO3- <=> ADP + Carbamoyl phosphate + H2O (R00150, EC 2.7.2.2). Catalysed by carbamate kinase: C0Z10_11655.
- D-Glucose 1-phosphate <=> UDP-glucose. UTP + D-Glucose 1-phosphate <=> Diphosphate + UDP-glucose (R00289, EC 2.7.7.9). Catalysed by UTP--glucose-1-phosphate uridylyltransferase: C0Z10_10020.
- UDP-glucose <=> UDP-glucuronate. UDP-glucose + H2O + 2 NAD+ <=> UDP-glucuronate + 2 NADH + 2 H+ (R00286, EC 1.1.1.22). Catalysed by UDPglucose 6-dehydrogenase: C0Z10_09290.
- O-Phospho-L-serine <=> L-Serine. O-Phospho-L-serine + H2O <=> L-Serine + Orthophosphate (R00582, EC 3.1.3.3). Catalysed by phosphoserine phosphatase: serB (C0Z10_10780).
- D-Fructose 1-phosphate <=> Glycerone phosphate. D-Fructose 1-phosphate <=> Glycerone phosphate + D-Glyceraldehyde (R02568, EC 4.1.2.13). Catalysed by fructose-bisphosphate aldolase, class I: C0Z10_00605, C0Z10_10625; fructose-bisphosphate aldolase, class II: C0Z10_10465.
- alpha-D-Glucose <=> beta-D-Glucose (R01602, EC 5.1.3.3). Catalysed by aldose 1-epimerase: C0Z10_07210.
- beta-D-Glucose <=> beta-D-Glucose 6-phosphate. ATP + beta-D-Glucose <=> ADP + beta-D-Glucose 6-phosphate (R01600, EC 2.7.1.2). Catalysed by glucokinase: C0Z10_08680.
- beta-D-Glucose <=> beta-D-Glucose 6-phosphate. Polyphosphate + beta-D-Glucose <=> Polyphosphate + beta-D-Glucose 6-phosphate (R02187, EC 2.7.1.63). Catalysed by polyphosphate glucokinase: C0Z10_10960.
- alpha-D-Glucose <=> alpha-D-Glucose 6-phosphate. ATP + alpha-D-Glucose <=> ADP + alpha-D-Glucose 6-phosphate (R01786, EC 2.7.1.2). Catalysed by glucokinase: C0Z10_08680.
- alpha-D-Glucose <=> alpha-D-Glucose 6-phosphate. Polyphosphate + alpha-D-Glucose <=> Polyphosphate + alpha-D-Glucose 6-phosphate (R02189, EC 2.7.1.63). Catalysed by polyphosphate glucokinase: C0Z10_10960.
- D-Glucose 1-phosphate <=> alpha-D-Glucose 6-phosphate (R00959, EC 5.4.2.2). Catalysed by phosphoglucomutase: C0Z10_06955.
- myo-Inositol <=> 2,4,6/3,5-Pentahydroxycyclohexanone. myo-Inositol + NAD+ <=> 2,4,6/3,5-Pentahydroxycyclohexanone + NADH + H+ (R01183, EC 1.1.1.18). Catalysed by myo-inositol 2-dehydrogenase / D-chiro-inositol 1-dehydrogenase: iolG (C0Z10_10030), C0Z10_10910, C0Z10_10930.
- 2,4,6/3,5-Pentahydroxycyclohexanone <=> 3D-3,5/4-Trihydroxycyclohexane-1,2-dione. 2,4,6/3,5-Pentahydroxycyclohexanone <=> 3D-3,5/4-Trihydroxycyclohexane-1,2-dione + H2O (R02782, EC 4.2.1.44). Catalysed by inosose dehydratase: C0Z10_10170, C0Z10_10925, iolE (C0Z10_13415).
- 3D-3,5/4-Trihydroxycyclohexane-1,2-dione <=> 5-Deoxy-D-glucuronate. 3D-3,5/4-Trihydroxycyclohexane-1,2-dione + H2O <=> 5-Deoxy-D-glucuronate (R08603, EC 3.7.1.22). Catalysed by 3D-(3,5/4)-trihydroxycyclohexane-1,2-dione acylhydrolase (decyclizing): iolD (C0Z10_10055), iolD (C0Z10_10895).
- 5-Deoxy-D-glucuronate <=> 2-Deoxy-5-keto-D-gluconic acid (R08503, EC 5.3.1.30). Catalysed by 5-deoxy-glucuronate isomerase: iolB (C0Z10_10060), iolB (C0Z10_10935).
- 2-Deoxy-5-keto-D-gluconic acid <=> 2-Deoxy-5-keto-D-gluconic acid 6-phosphate. 2-Deoxy-5-keto-D-gluconic acid + ATP <=> 2-Deoxy-5-keto-D-gluconic acid 6-phosphate + ADP (R05661, EC 2.7.1.92). Catalysed by 5-dehydro-2-deoxygluconokinase: iolC (C0Z10_10070).
- Benzoyl phosphate <=> Benzoate. Benzoyl phosphate + H2O <=> Benzoate + Orthophosphate (R01421, EC 3.6.1.7). Catalysed by acylphosphatase: C0Z10_00725.
- L-Homoserine <=> O-Phospho-L-homoserine. ATP + L-Homoserine <=> ADP + O-Phospho-L-homoserine (R01771, EC 2.7.1.39). Catalysed by homoserine kinase: C0Z10_05675.
- O-Phospho-L-homoserine <=> L-Threonine. O-Phospho-L-homoserine + H2O <=> L-Threonine + Orthophosphate (R01466, EC 4.2.3.1). Catalysed by threonine synthase: C0Z10_06685.
- L-Homoserine <=> L-Aspartate 4-semialdehyde. L-Homoserine + NAD+ <=> L-Aspartate 4-semialdehyde + NADH + H+ (R01773, EC 1.1.1.3). Catalysed by homoserine dehydrogenase: C0Z10_05670.
- L-Homoserine <=> L-Aspartate 4-semialdehyde. L-Homoserine + NADP+ <=> L-Aspartate 4-semialdehyde + NADPH + H+ (R01775, EC 1.1.1.3). Catalysed by homoserine dehydrogenase: C0Z10_05670.
- L-Homoserine <=> O-Succinyl-L-homoserine. Succinyl-CoA + L-Homoserine <=> CoA + O-Succinyl-L-homoserine (R01777, EC 2.3.1.46). Catalysed by homoserine O-acetyltransferase/O-succinyltransferase: C0Z10_06115.
- (S)-Lactate <=> Pyruvate. (S)-Lactate + NAD+ <=> Pyruvate + NADH + H+ (R00703, EC 1.1.1.27). Catalysed by L-lactate dehydrogenase: C0Z10_00100, C0Z10_00170, C0Z10_00190.
- N-Succinyl-LL-2,6-diaminoheptanedioate <=> LL-2,6-Diaminoheptanedioate. N-Succinyl-LL-2,6-diaminoheptanedioate + H2O <=> Succinate + LL-2,6-Diaminoheptanedioate (R02734, EC 3.5.1.18). Catalysed by succinyl-diaminopimelate desuccinylase: C0Z10_09050.
- LL-2,6-Diaminoheptanedioate <=> meso-2,6-Diaminoheptanedioate (R02735, EC 5.1.1.7). Catalysed by diaminopimelate epimerase: C0Z10_07190.
- meso-2,6-Diaminoheptanedioate <=> L-Lysine. meso-2,6-Diaminoheptanedioate <=> L-Lysine + CO2 (R00451, EC 4.1.1.20). Catalysed by diaminopimelate decarboxylase: lysA (C0Z10_05665), C0Z10_07610.
- D-Allose 6-phosphate <=> D-Allulose 6-phosphate (R09030, EC 5.3.1.6). Catalysed by ribose 5-phosphate isomerase B: C0Z10_04310, C0Z10_09155.
- O-Phospho-L-serine <=> 3-Phosphonooxypyruvate. O-Phospho-L-serine + 2-Oxoglutarate <=> 3-Phosphonooxypyruvate + L-Glutamate (R04173, EC 2.6.1.52). Catalysed by phosphoserine aminotransferase: C0Z10_10100.
- 2,3,4,5-Tetrahydrodipicolinate <=> (2S,4S)-4-Hydroxy-2,3,4,5-tetrahydrodipicolinate. 2,3,4,5-Tetrahydrodipicolinate + NAD+ + H2O <=> (2S,4S)-4-Hydroxy-2,3,4,5-tetrahydrodipicolinate + NADH + H+ (R04198, EC 1.17.1.8). Catalysed by 4-hydroxy-tetrahydrodipicolinate reductase: C0Z10_04775.
- 2,3,4,5-Tetrahydrodipicolinate <=> (2S,4S)-4-Hydroxy-2,3,4,5-tetrahydrodipicolinate. 2,3,4,5-Tetrahydrodipicolinate + NADP+ + H2O <=> (2S,4S)-4-Hydroxy-2,3,4,5-tetrahydrodipicolinate + NADPH + H+ (R04199, EC 1.17.1.8). Catalysed by 4-hydroxy-tetrahydrodipicolinate reductase: C0Z10_04775.
- 2,3,4,5-Tetrahydrodipicolinate <=> N-Succinyl-2-L-amino-6-oxoheptanedioate. Succinyl-CoA + 2,3,4,5-Tetrahydrodipicolinate + H2O <=> CoA + N-Succinyl-2-L-amino-6-oxoheptanedioate (R04365, EC 2.3.1.117). Catalysed by 2,3,4,5-tetrahydropyridine-2,6-dicarboxylate N-succinyltransferase: dapD (C0Z10_09055).
- N-Succinyl-LL-2,6-diaminoheptanedioate <=> N-Succinyl-2-L-amino-6-oxoheptanedioate. N-Succinyl-LL-2,6-diaminoheptanedioate + 2-Oxoglutarate <=> N-Succinyl-2-L-amino-6-oxoheptanedioate + L-Glutamate (R04475, EC 2.6.1.17). Catalysed by acetylornithine/N-succinyldiaminopimelate aminotransferase: C0Z10_05340; N-succinyldiaminopimelate aminotransferase: C0Z10_12885.
- Phenylpropanoate <=> cis-3-(Carboxy-ethyl)-3,5-cyclo-hexadiene-1,2-diol. Phenylpropanoate + Oxygen + NADH + H+ <=> cis-3-(Carboxy-ethyl)-3,5-cyclo-hexadiene-1,2-diol + NAD+ (R06782, EC 1.14.12.19). Catalysed by 3-phenylpropionate/trans-cinnamate dioxygenase ferredoxin reductase component: C0Z10_12875.
- 2-Phenylacetamide <=> Phenylacetic acid. 2-Phenylacetamide + H2O <=> Phenylacetic acid + Ammonia (R02540, EC 3.5.1.4). Catalysed by amidase: C0Z10_10830.
- Benzamide <=> Benzoate. Benzamide + H2O <=> Benzoate + Ammonia (R05590, EC 3.5.1.4). Catalysed by amidase: C0Z10_10830.
- 1D-chiro-Inositol <=> 1-Keto-D-chiro-inositol. 1D-chiro-Inositol + NAD+ <=> 1-Keto-D-chiro-inositol + NADH + H+ (R09951, EC 1.1.1.369). Catalysed by myo-inositol 2-dehydrogenase / D-chiro-inositol 1-dehydrogenase: iolG, C0Z10_10910, C0Z10_10930.

Name of this pathway: Microbial metabolism in diverse environments - Acidipropionibacterium jensenii
KEGG pathway aji01120
Class: Pathway map

Modules complete in this genome:
- Pentose phosphate pathway (Pentose phosphate cycle) (M00004)
- Pentose phosphate pathway, oxidative phase, glucose-6P => ribulose-5P (M00006)
- Pentose phosphate pathway, non-oxidative phase, fructose-6P => ribose-5P (M00007)
